cholesterol degradation to androstenedione I (cholesterol oxidase) in an organism or community that the file does not name
Subsystem of ER (cumbof/muODE), a genome-scale metabolic model of an organism or community that the file does not name. It holds 41 reactions and 2 genes.

1. Succinyl-CoA:acetyl-CoA C-acyltransferase, EC 2.3.1.16, 2.3.1.9
   CoA + 3-Oxoadipyl-CoA → Acetyl-CoA + Succinyl-CoA  (cytosol)
   Genes: CP001107_1_636

2. acetyl-CoA:propanoyl-CoA 2-C-acetyltransferase, EC 2.3.1.16, 2.3.1.9
   Acetyl-CoA + Propionyl-CoA ⇌ CoA + 2-Methylacetoacetyl-CoA  (cytosol)
   Genes: CP001107_1_636

3. butanoyl-CoA:acetyl-CoA C-butanoyltransferase, EC 2.3.1.16, 2.3.1.9
   Acetyl-CoA + Butyryl-CoA ⇌ CoA + 3-Oxohexanoyl-CoA  (cytosol)
   Genes: CP001107_1_636

4. (S)-Hydroxyhexanoyl-CoA:NAD+ oxidoreductase, EC 1.1.1.35
   NAD + (S)-Hydroxyhexanoyl-CoA ⇌ H+ + NADH + 3-Oxohexanoyl-CoA  (cytosol)
   Genes: CP001107_1_637

5. Octanoyl-CoA:acetyl-CoA C-acyltransferase, EC 2.3.1.16, 2.3.1.9
   Acetyl-CoA + Octanoyl-CoA ⇌ CoA + 3-Oxodecanoyl-CoA  (cytosol)
   Genes: CP001107_1_636

6. (S)-Hydroxydecanoyl-CoA:NAD+ oxidoreductase, EC 1.1.1.35
   NAD + (S)-Hydroxydecanoyl-CoA ⇌ H+ + NADH + 3-Oxodecanoyl-CoA  (cytosol)
   Genes: CP001107_1_637

7. myristoyl-CoA:acetylCoA C-myristoyltransferase, EC 2.3.1.16, 2.3.1.9
   Acetyl-CoA + Myristoyl-CoA ⇌ CoA + 3-Oxopalmitoyl-CoA  (cytosol)
   Genes: CP001107_1_636

8. (S)-3-Hydroxyhexadecanoyl-CoA:NAD+ oxidoreductase, EC 1.1.1.35
   NAD + (S)-3-Hydroxyhexadecanoyl-CoA ⇌ H+ + NADH + 3-Oxopalmitoyl-CoA  (cytosol)
   Genes: CP001107_1_637

9. Decanoyl-CoA:acetyl-CoA C-acyltransferase, EC 2.3.1.16, 2.3.1.9
   Acetyl-CoA + Decanoyl-CoA ⇌ CoA + 3-Oxododecanoyl-CoA  (cytosol)
   Genes: CP001107_1_636

10. (S)-3-Hydroxydodecanoyl-CoA:NAD+ oxidoreductase, EC 1.1.1.35
   NAD + (S)-3-Hydroxydodecanoyl-CoA ⇌ H+ + NADH + 3-Oxododecanoyl-CoA  (cytosol)
   Genes: CP001107_1_637

11. Hexanoyl-CoA:acetyl-CoA C-acyltransferase, EC 2.3.1.16, 2.3.1.9
   Acetyl-CoA + Hexanoyl-CoA ⇌ CoA + 3-Oxooctanoyl-CoA  (cytosol)
   Genes: CP001107_1_636

12. (S)-Hydroxyoctanoyl-CoA:NAD+ oxidoreductase, EC 1.1.1.35
   NAD + (S)-Hydroxyoctanoyl-CoA ⇌ H+ + NADH + 3-Oxooctanoyl-CoA  (cytosol)
   Genes: CP001107_1_637

13. rxn03796, EC 2.3.1.16, 2.3.1.9
   CoA + Benzoyl acetyl-CoA ⇌ H+ + Acetyl-CoA + Benzoyl-CoA  (cytosol)
   Genes: CP001107_1_636

14. Acyl-CoA:acetyl-CoA C-acyltransferase, EC 2.3.1.16, 2.3.1.9
   Acetyl-CoA + Acyl-CoA ⇌ CoA + 3-Oxoacyl-CoA  (cytosol)
   Genes: CP001107_1_636

15. (3S)-3-Hydroxyacyl-CoA:NAD+ oxidoreductase, EC 1.1.1.35
   NAD + (S)-3-Hydroxyacyl-CoA ⇌ H+ + NADH + 3-Oxoacyl-CoA  (cytosol)
   Genes: CP001107_1_637

16. Lauroyl-CoA:acetyl-CoA C-acyltransferase, EC 2.3.1.16, 2.3.1.9
   Acetyl-CoA + Lauroyl-CoA ⇌ CoA + 3-Oxotetradecanoyl-CoA  (cytosol)
   Genes: CP001107_1_636

17. (S)-3-Hydroxytetradecanoyl-CoA:NAD+ oxidoreductase, EC 1.1.1.35
   H+ + NADH + 3-Oxotetradecanoyl-CoA → NAD + (S)-3-Hydroxytetradecanoyl-CoA  (cytosol)
   Genes: CP001107_1_637

18. rxn07681, EC 2.3.1.16, 2.3.1.9
   Acetyl-CoA + OPC6-CoA ⇌ CoA + 3-Oxo-OPC8-CoA  (cytosol)
   Genes: CP001107_1_636

19. rxn07680, EC 1.1.1.35
   NAD + 3-Hydroxy-OPC8-CoA ⇌ H+ + NADH + 3-Oxo-OPC8-CoA  (cytosol)
   Genes: CP001107_1_637

20. rxn07685, EC 2.3.1.16, 2.3.1.9
   Acetyl-CoA + OPC4-CoA ⇌ CoA + 3-Oxo-OPC6-CoA  (cytosol)
   Genes: CP001107_1_636

21. rxn07684, EC 1.1.1.35
   NAD + 3-Hydroxy-OPC6-CoA ⇌ H+ + NADH + 3-Oxo-OPC6-CoA  (cytosol)
   Genes: CP001107_1_637

22. rxn07689, EC 2.3.1.16, 2.3.1.9
   Acetyl-CoA + (+)-7-Isojasmonic acid CoA ⇌ CoA + 3-Oxo-OPC4-CoA  (cytosol)
   Genes: CP001107_1_636

23. rxn07688, EC 1.1.1.35
   NAD + 3-Hydroxy-OPC4-CoA ⇌ H+ + NADH + 3-Oxo-OPC4-CoA  (cytosol)
   Genes: CP001107_1_637

24. rxn07727, EC 2.3.1.16, 2.3.1.9
   Acetyl-CoA + (4Z,7Z,10Z,13Z,16Z,19Z)-Docosahexaenoyl-CoA ⇌ CoA + (6Z,9Z,12Z,15Z,18Z,21Z)-3-Oxotetracosahexa-6,9,12,15,18,21-enoyl-CoA  (cytosol)
   Genes: CP001107_1_636

25. rxn07743, EC 2.3.1.16, 2.3.1.9
   Acetyl-CoA + (4Z,7Z,10Z,13Z,16Z)-Docosapentaenoyl-CoA ⇌ CoA + (6Z,9Z,12Z,15Z,18Z)-3-Oxotetracosapenta-6,9,12,15,18-enoyl-CoA  (cytosol)
   Genes: CP001107_1_636

26. 7-methyl-3-oxo-6-octenoyl-CoA:acetyl-CoA C-acyltransferase, EC 2.3.1.16, 2.3.1.9
   CoA + 7-Methyl-3-oxo-6-octenoyl-CoA ⇌ Acetyl-CoA + 5-Methylhex-4-enoyl-CoA  (cytosol)
   Genes: CP001107_1_636

27. 3-methylcrotonyl-CoA:acetyl-CoA C-acyltransferase, EC 2.3.1.16, 2.3.1.9
   CoA + 5-Methyl-3-oxo-4-hexenoyl-CoA ⇌ H+ + Acetyl-CoA + Dimethylacryloyl-CoA  (cytosol)
   Genes: CP001107_1_636

28. (S)-3-Hydroxybutanoyl-CoA:NAD+ oxidoreductase, EC 1.1.1.35
   NAD + (S)-3-Hydroxybutyryl-CoA ⇌ H+ + NADH + Acetoacetyl-CoA  (cytosol)
   Genes: CP001107_1_637

29. 3alpha,7alpha,24-trihydroxy-5beta-cholestanoyl-CoA:NAD+ oxidoreductase, EC 1.1.1.35
   NAD + 3alpha,7alpha,24-Trihydroxy-5beta-cholestanoyl-CoA ⇌ H+ + NADH + 3alpha,7alpha-Dihydroxy-5beta-24-oxocholestanoyl-CoA  (cytosol)
   Genes: CP001107_1_637

30. acetyl-CoA C-acyltransferase, putative / 3-ketoacyl-CoA thiolase, putative, EC 2.3.1.16, 2.3.1.9
   CoA + 3alpha,7alpha-Dihydroxy-5beta-24-oxocholestanoyl-CoA → Propionyl-CoA + Chenodeoxyglycocholoyl-CoA  (cytosol)
   Genes: CP001107_1_636

31. 3alpha,7alpha,12alpha-trihydroxy-5beta-cholanoyl-CoA:propanoyl-CoA C-acyltransferase, EC 2.3.1.176
   Propionyl-CoA + Choloyl-CoA ⇌ CoA + 3alpha,7alpha,12alpha-Trihydroxy-5beta-24-oxocholestanoyl-CoA  (cytosol)
   Genes: CP001107_1_636

32. 3alpha,7alpha,12alpha,24-tetrahydroxy-5beta-cholestanoyl-CoA:NAD+ oxidoreductase, EC 1.1.1.35
   NAD + 3alpha,7alpha,12alpha,24-Tetrahydroxy-5beta-cholestanoyl-CoA ⇌ H+ + NADH + 3alpha,7alpha,12alpha-Trihydroxy-5beta-24-oxocholestanoyl-CoA  (cytosol)
   Genes: CP001107_1_637

33. 3alpha,7alpha,12alpha,24-tetrahydroxy-5beta-cholestanoyl-CoA:NAD+ oxidoreductase, EC 1.1.1.35
   NAD + (24R,25R)-3alpha,7alpha,12alpha,24-Tetrahydroxy-5beta-cholestan-26- oyl-CoA ⇌ H+ + NADH + 3alpha,7alpha,12alpha-Trihydroxy-5beta-24-oxocholestanoyl-CoA  (cytosol)
   Genes: CP001107_1_637

34. 4,8,12-Trimethyltridecanoyl-CoA:propanoyl-CoA C2-4,8,12-trimethyltridecanoyltransferase, EC 2.3.1.176
   Propionyl-CoA + 4,8,12-Trimethyltridecanoyl-CoA ⇌ CoA + 3-Oxopristanoyl-CoA  (cytosol)
   Genes: CP001107_1_636

35. Propanoyl-CoA:acetyl-CoA C-acyltransferase, EC 2.3.1.176
   Propionyl-CoA + Chenodeoxycholoyl-CoA ⇌ CoA + 3alpha,7alpha-Dihydroxy-5beta-24-oxocholestanoyl-CoA  (cytosol)
   Genes: CP001107_1_636

36. (3S)-3-Hydroxyacyl-CoA:NAD+ oxidoreductase, EC 1.1.1.35
   NAD + (Hydroxymethylphenyl)succinyl-CoA ⇌ H+ + NADH + Benzoylsuccinyl-CoA  (cytosol)
   Genes: CP001107_1_637

37. (S)-3-hydroxyacyl-CoA:NAD+ oxidoreductase, EC 1.1.1.35
   H+ + NADH + 3-Oxoadipyl-CoA → NAD + (3S)-3-Hydroxyadipyl-CoA  (cytosol)
   Genes: CP001107_1_637

38. 3-hydroxy-5-methylhex-4-enoyl-CoA:NAD+ oxidoreductase, EC 1.1.1.35
   NAD + 3-Hydroxy-5-methylhex-4-enoyl-CoA ⇌ H+ + NADH + 5-Methyl-3-oxo-4-hexenoyl-CoA  (cytosol)
   Genes: CP001107_1_637

39. 3-hydroxyacyl-CoA dehydrogenase (3-oxooctadecanoyl-CoA), EC 1.1.1.35
   NAD + (S)-3-Hydroxyoctadecanoyl-CoA → H+ + NADH + 3-Oxostearoyl-CoA  (cytosol)
   Genes: CP001107_1_637

40. 3-ketoacyl-CoA thiolase, EC 2.3.1.16, 2.3.1.9
   CoA + 3-Oxostearoyl-CoA → H+ + Acetyl-CoA + Palmitoyl-CoA  (cytosol)
   Genes: CP001107_1_636

41. 3-Hydroxy-2-methylpropanoate:NAD+ oxidoreductase, EC 1.1.1.35
   NAD + (2R)-3-hydroxy-2-methylpropanoate ⇌ H+ + NADH + (2S)-2-methyl-3-oxopropanoate  (cytosol)
   Genes: CP001107_1_637